Gut microbiome atlas model msp_0125: Phenylalanine, tyrosine and tryptophan biosynthesis
Organism: Firmicutes bacterium CAG:24 / [Clostridium] sp. 2789STDY5834869 & 2789STDY5834922 (metagenomic species pangenome msp_0125)
18 reactions.
The model file names no subsystems; reactions are grouped by the subsystem or pathway that their identifiers have in BiGG, VMH, KEGG or MetaCyc, so a group may be only a fragment of its pathway.

1. L-Serine hydro-lyase (adding indoleglycerol-phosphate) (rxn00474), EC 4.2.1.20
   L-Serine + indol → H2O + L-Tryptophan  (cytosol)

2. L-Arogenate hydro-lyase (decarboxylating) (rxn00490), EC 4.2.1.51, 4.2.1.91
   H+ + Pretyrosine → H2O + CO2 + L-Phenylalanine  (cytosol)

3. Phosphoenolpyruvate:D-erythrose-4-phosphate (rxn01332), EC 2.5.1.54, 4.1.2.15
   H2O + Phosphoenolpyruvate + D-Erythrose4-phosphate → Phosphate + H+ + DAHP  (cytosol)

4. 2-Dehydro-3-deoxy-D-arabino-heptonate 7-phosphate phosphate-lyase (rxn02212), EC 4.2.3.4, 4.6.1.3
   DAHP → Phosphate + H+ + 5-Dehydroquinate  (cytosol)

5. 3-Dehydroquinate hydro-lyase (rxn02213), EC 4.2.1.10
   5-Dehydroquinate → H2O + 3-Dehydroshikimate  (cytosol)

6. Shikimate:NADP+ 5-oxidoreductase (rxn01740), EC 1.1.1.25, 1.1.1.282
   NADP + Shikimate ⇌ NADPH + H+ + 3-Dehydroshikimate  (cytosol)

7. (1S,2R)-1-C-(indol-3-yl)glycerol 3-phosphate (rxn01682), EC 4.1.2.8, 4.2.1.20
   Glyceraldehyde3-phosphate + indol → Indoleglycerol phosphate  (cytosol)

8. ATP:shikimate 3-phosphotransferase (rxn01739), EC 2.7.1.71
   ATP + Shikimate → ADP + 3-phosphoshikimate  (cytosol)

9. Phosphoenolpyruvate:3-phosphoshikimate (rxn02476), EC 2.5.1.19
   Phosphoenolpyruvate + 3-phosphoshikimate ⇌ Phosphate + H+ + 5-O--1-Carboxyvinyl-3-phosphoshikimate  (cytosol)

10. 5-O-(1-Carboxyvinyl)-3-phosphoshikimate phosphate-lyase (rxn01255), EC 4.2.3.5
   5-O--1-Carboxyvinyl-3-phosphoshikimate → Phosphate + H+ + Chorismate  (cytosol)

11. Chorismate pyruvate-lyase (amino-accepting) (rxn00726), EC 4.1.3.27
   NH3 + Chorismate → H2O + Pyruvate + H+ + Anthranilate  (cytosol)

12. N-(5-Phospho-D-ribosyl)anthranilate:pyrophosphate (rxn00791), EC 2.4.2.18
   Anthranilate + PRPP → PPi + N-5-phosphoribosyl-anthranilate  (cytosol)

13. N-(5-Phospho-beta-D-ribosyl)anthranilate ketol-isomerase (rxn02508), EC 5.3.1.24
   N-5-phosphoribosyl-anthranilate ⇌ 1-(2-carboxyphenylamino)-1-deoxyribulose 5-phosphate  (cytosol)

14. 1-(2-Carboxyphenylamino)-1-deoxy-D-ribulose-5-phosphate (rxn02507), EC 4.1.1.48
   H+ + 1-(2-carboxyphenylamino)-1-deoxyribulose 5-phosphate → H2O + CO2 + Indoleglycerol phosphate  (cytosol)

15. Chorismate pyruvate-lyase (amino-accepting) (rxn00727), EC 4.1.3.27
   L-Glutamine + Chorismate → Pyruvate + L-Glutamate + H+ + Anthranilate  (cytosol)

16. Chorismate pyruvatemutase (rxn01256), EC 5.4.99.5
   Chorismate → Prephenate  (cytosol)

17. Prephenate hydro-lyase (decarboxylating) (rxn01000), EC 4.2.1.51, 4.2.1.91
   H+ + Prephenate → H2O + CO2 + Phenylpyruvate  (cytosol)

18. Prephenate:NAD+ oxidoreductase(decarboxylating) (rxn01268), EC 1.3.1.12, 1.3.1.43, 1.3.1.52
   NAD + Prephenate → NADH + CO2 + p-hydroxyphenylpyruvate  (cytosol)